One subsystem of bin27.mdl (vicru93/Community-scale-metabolic-modelling-in-AD), a genome-scale metabolic model of an organism or community that the file does not name: 11 reactions and 14 genes.
The model file names no subsystems; reactions are grouped by the subsystem or pathway that their identifiers have in BiGG, VMH, KEGG or MetaCyc, so a group may be only a fragment of its pathway.

reaction | equation | compartment | EC | gene rule | PMID
UTP:D-Tagatose 6-phosphate 1-phosphotransferase | UTP + D-Tagatose 6-phosphate -> UDP + H+ + D-Tagatose 1,6-biphosphate | cytosol | 2.7.1.11 | bin27.fa_assembly.RAST.CDS.2146 and bin27.fa_assembly.RAST.CDS.2146_mRNA | -
ATP:D-tagatose-6-phosphate 1-phosphotransferase | ATP + D-Tagatose 6-phosphate <-> ADP + H+ + D-Tagatose 1,6-biphosphate | cytosol | 2.7.1.56, 2.7.1.11, 2.7.1.144 | bin27.fa_assembly.RAST.CDS.2146 and bin27.fa_assembly.RAST.CDS.2146_mRNA | -
ITP:D-Tagatose 6-phosphate 1-phosphotransferase | ITP + D-Tagatose 6-phosphate <-> H+ + IDP + D-Tagatose 1,6-biphosphate | cytosol | 2.7.1.11 | bin27.fa_assembly.RAST.CDS.2146 and bin27.fa_assembly.RAST.CDS.2146_mRNA | -
CTP:D-Tagatose 6-phosphate 1-phosphotransferase | CTP + D-Tagatose 6-phosphate -> H+ + CDP + D-Tagatose 1,6-biphosphate | cytosol | 2.7.1.11 | bin27.fa_assembly.RAST.CDS.2146 and bin27.fa_assembly.RAST.CDS.2146_mRNA | -
UDPglucose 4-epimerase | UDP-glucose <-> UDP-galactose | cytosol | 5.1.3.2 | bin27.fa_assembly.RAST.CDS.398_mRNA and bin27.fa_assembly.RAST.CDS.401 and bin27.fa_assembly.RAST.CDS.398 and bin27.fa_assembly.RAST.CDS.401_mRNA | -
UDP-D-galactopyranose furanomutase | UDP-galactose <-> UDP-D-galacto-1,4-furanose | cytosol | 5.4.99.9 | bin27.fa_assembly.RAST.CDS.1211 and bin27.fa_assembly.RAST.CDS.1211_mRNA | -
UDPglucose:alpha-D-galactose-1-phosphate uridylyltransferase | UDP-glucose + D-Galactose 1-phosphate <-> UDP-galactose + Glucose-1-phosphate | cytosol | 2.7.7.12 | bin27.fa_assembly.RAST.CDS.2388 and bin27.fa_assembly.RAST.CDS.2388_mRNA | -
UTP:alpha-D-galactose-1-phosphate uridylyltransferase | UTP + D-Galactose 1-phosphate -> PPi + UDP-galactose | cytosol | 2.7.7.10 | bin27.fa_assembly.RAST.CDS.2388 and bin27.fa_assembly.RAST.CDS.2388_mRNA | -
Lactose galactohydrolase | H2O + LACT <-> Galactose + ALPHA-D-GLUCOSE | cytosol | 3.2.1.108, 3.2.1.23 | bin27.fa_assembly.RAST.CDS.803_mRNA and bin27.fa_assembly.RAST.CDS.803 | -
D-Galactose:NADP+ 1-oxidoreductase | NADP + Galactose <-> NADPH + H+ + D-Galactono-1,4-lactone | cytosol | 1.1.1.48, 1.1.1.120 | bin27.fa_assembly.RAST.CDS.1507 and bin27.fa_assembly.RAST.CDS.1507_mRNA | -
D-Galactose:NAD+ 1-oxidoreductase | NAD + Galactose <-> NADH + H+ + D-Galactono-1,4-lactone | cytosol | 1.1.1.48 | bin27.fa_assembly.RAST.CDS.1507 and bin27.fa_assembly.RAST.CDS.1507_mRNA | -

Genes: bin27.fa_assembly.RAST.CDS.2146, bin27.fa_assembly.RAST.CDS.2146_mRNA, bin27.fa_assembly.RAST.CDS.1507, bin27.fa_assembly.RAST.CDS.1507_mRNA, bin27.fa_assembly.RAST.CDS.398_mRNA, bin27.fa_assembly.RAST.CDS.401, bin27.fa_assembly.RAST.CDS.398, bin27.fa_assembly.RAST.CDS.401_mRNA, bin27.fa_assembly.RAST.CDS.1211, bin27.fa_assembly.RAST.CDS.1211_mRNA, bin27.fa_assembly.RAST.CDS.2388, bin27.fa_assembly.RAST.CDS.2388_mRNA, bin27.fa_assembly.RAST.CDS.803_mRNA, bin27.fa_assembly.RAST.CDS.803

Subsystem: Galactose metabolism